# Biofilm formation - Vibrio cholerae - Vibrio sp. D3
KEGG pathway vii05111
Organism: Vibrio sp. D3 (Prokaryotes > Bacteria > other Gammaproteobacteria > Vibrio)
The steps and any description are KEGG's general ones. This genome's genes are matched to them by orthology.
Only part of this genome's gene assignments is listed here.
Class: Cellular Processes > Cellular community - prokaryotes

## Interactions and regulation (reference wiring, genes placed by orthology)
  Key: -> activation, -| inhibition, => induced expression, =| repressed expression, --- binding, -+- dissociation, ..> indirect effect, -/- lost interaction, ... state change.
  csrA -> luxO (indirect effect)
  vpsR => wecB/cysE/ACHFJ9_06885 [vpsQ]; gspC group (gspC, gspD, gspE, gspF, gspG, gspH, gspI, gspJ, gspK, gspL)
  cqsA is linked to ACHFJ9_01755 [cqsS] via CAI-1
  ACHFJ9_01755 [cqsS] -> luxU (phosphorylation)
  luxU -> luxO (phosphorylation)

## Genes
  cysE (ACHFJ9_21855): serine O-acetyltransferase [K00640; EC 2.3.1.30]
  wecB (ACHFJ9_09155): UDP-N-acetylglucosamine 2-epimerase (non-hydrolysing) [K01791; EC 5.1.3.14]
  gspC (ACHFJ9_08710): general secretion pathway protein C [K02452]
  gspD (ACHFJ9_08715): general secretion pathway protein D [K02453]
  gspE (ACHFJ9_08720): general secretion pathway protein E [K02454; EC 7.4.2.8]
  gspF (ACHFJ9_08725): general secretion pathway protein F [K02455]
  gspG (ACHFJ9_08730): general secretion pathway protein G [K02456]
  gspH (ACHFJ9_08735): general secretion pathway protein H [K02457]
  gspI (ACHFJ9_08740): general secretion pathway protein I [K02458]
  gspJ (ACHFJ9_08745): general secretion pathway protein J [K02459]
  gspK (ACHFJ9_08750): general secretion pathway protein K [K02460]
  gspL (ACHFJ9_08755): general secretion pathway protein L [K02461]
  crr (ACHFJ9_12040): sugar PTS system EIIA component [K02777; EC 2.7.1.-]
  ptsG (ACHFJ9_17715): glucose PTS system EIICB or EIICBA component [K02779; EC 2.7.1.199]
  fis (ACHFJ9_22085): Fis family transcriptional regulator, factor for inversion stimulation protein [K03557]
  csrA (ACHFJ9_20170): carbon storage regulator [K03563]
  hfq (ACHFJ9_21720): host factor-I protein [K03666]
  barA (ACHFJ9_20270): two-component system, NarL family, sensor histidine kinase BarA [K07678; EC 2.7.13.3]
  luxU (ACHFJ9_17975): two-component system, phosphorelay protein LuxU [K10911]
  luxO (ACHFJ9_17980): two-component system, repressor protein LuxO [K10912]
  opaR (ACHFJ9_19970): TetR/AcrR family transcriptional regulator, hemagglutinin/protease regulatory protein [K10913]
  cqsA (ACHFJ9_01750): CAI-1 autoinducer synthase [K10915; EC 2.3.-.-]
  ACHFJ9_01755: response regulator [K10916; EC 2.7.13.3, 3.1.3.-]
  toxS (ACHFJ9_12155): transmembrane regulatory protein ToxS [K10922]
  vpsR (ACHFJ9_10490): sigma-54 dependent transcriptional regulator, positive regulator of biofilm formation [K20919]
  ACHFJ9_06885: VanZ family protein [K20950]
  ACHFJ9_04830: GGDEF domain-containing protein [K20956; EC 2.7.7.65]
  ACHFJ9_19635: EAL domain-containing protein [K20965; EC 3.1.4.52]
